Thiamine metabolism in Staphylococcus aureus B147830
Subsystem of AGORA2 Staphylococcus aureus B147830, a genome-scale metabolic model of Staphylococcus aureus B147830, version 2.01. It holds 12 reactions and 9 genes.

1. 4-amino-5-hydroxymethyl-2-methylpyrimidine synthetase (AHMMPS)
   5-amino-1-(5-phospho-D-ribosyl)imidazole + H2O -> 4-Amino-5-hydroxymethyl-2-methylpyrimidine + glycolaldehyde + 0.5 O2 + phosphate  (cytosol)
   MetaNetX MNXR80464

2. hydroxymethylpyrimidine kinase (ATP) (HMPK1), EC 2.7.1.49
   4-Amino-5-hydroxymethyl-2-methylpyrimidine + ATP -> 4-Amino-2-methyl-5-phosphomethylpyrimidine + ADP + H+  (cytosol)
   Genes: U1K_RS14270
   MetaNetX MNXR2985

3. phosphomethylpyrimidine kinase (PMPK), EC 2.7.4.7
   4-Amino-2-methyl-5-phosphomethylpyrimidine + ATP -> 2-Methyl-4-amino-5-hydroxymethylpyrimidine diphosphate + ADP  (cytosol)
   Genes: 1157039.3.2047_18.peg
   MetaNetX MNXR69768

4. thiamine-phosphate diphosphorylase (TMPPP), EC 2.5.1.3
   2-Methyl-4-amino-5-hydroxymethylpyrimidine diphosphate + 4-Methyl-5-(2-phosphoethyl)-thiazole + H+ -> Diphosphate + Thiamin monophosphate  (cytosol)
   Genes: U1K_RS14260
   MetaNetX MNXR55960

5. Thiamin Phosphatase (THMP), EC 3.1.3.1, 3.1.3.100, 3.1.3.2
   H2O + Thiamin monophosphate -> phosphate + Thiamin  (cytosol)
   KEGG R02135; MetaNetX MNXR104823

6. Thiamin Pyrophosphokinase (Ec 2.7.6.2) (TMDPK)
   ATP + Thiamin -> AMP + H+ + Thiamine diphosphate  (cytosol)
   Genes: U1K_RS09735
   KEGG R00619; MetaNetX MNXR104886

7. thiaminase (TMN), EC 3.5.99.2
   H2O + Thiamin -> 4-Amino-5-hydroxymethyl-2-methylpyrimidine + 4-Methyl-5-(2-hydroxyethyl)-thiazole + H+  (cytosol)
   Genes: U1K_RS14275
   MetaNetX MNXR5106

8. hydroxyethylthiazole kinase (HETZK), EC 2.7.1.50
   4-Methyl-5-(2-hydroxyethyl)-thiazole + ATP -> 4-Methyl-5-(2-phosphoethyl)-thiazole + ADP + H+  (cytosol)
   Genes: U1K_RS14265
   MetaNetX MNXR2946

9. Thiamine-phosphate diphosphorylase (TMPPP_1)
   2-Methyl-4-amino-5-hydroxymethylpyrimidine diphosphate + 4-Methyl-5-[2-(phosphonooxy)ethyl]-1,3-thiazole-2-carboxylate + 2 H+ <-> CO2 + Diphosphate + Thiamin monophosphate  (cytosol)
   Genes: 1157039.3.2045_5.peg

10. 4-amino-2-methyl-5-phosphomethylpyrimidine synthetase (AMPMS2)
   5-amino-1-(5-phospho-D-ribosyl)imidazole + H2O + NAD+ -> 4-Amino-2-methyl-5-phosphomethylpyrimidine + 2 Formate + 3 H+ + NADH  (cytosol)
   MetaNetX MNXR68362

11. tRNA uracil 4-sulfurtransferase (THII)
   Adenylyl-[ThiS protein] + S-sulfanylcysteine-[IscS protein] + NADPH <-> AMP + HS-[IscS protein] + NADP+ + Thiocarboxy-[ThiS protein]  (cytosol)
   Genes: 1157039.3.1641_21.peg

12. thiazole phosphate synthesis (THZPSN)
   ATP + L-cysteine + 1-deoxy-D-xylulose 5-phosphate + L-tyrosine -> 4-Hydroxy-benzyl alcohol + 4-Methyl-5-(2-phosphoethyl)-thiazole + L-alanine + AMP + CO2 + H2O + H+ + Diphosphate  (cytosol)
   Genes: unknown genes and U1K_RS11695
   MetaNetX MNXR69971